Propanoate metabolism in Clostridium sporogenes ATCC 15579
Subsystem of AGORA2 Clostridium sporogenes ATCC 15579, a genome-scale metabolic model of Clostridium sporogenes ATCC 15579, version 2.01. It holds 4 reactions and 7 genes.

1. Acetoacetyl Coenzyme A:Acetate Coa-Transferase, EC 6.2.1.16
   Acetoacetate + ATP + CoA -> Acetoacetyl-CoA + AMP + Diphosphate  (cytosol)
   Genes: 6666666.58973.peg.286 or 6666666.58973.peg.2346

2. 2-Oxobutanoate formate lyase, EC 2.3.1.54
   2-Oxobutanoate + CoA -> Formate + Propanoyl-CoA  (cytosol)
   Genes: 6666666.58973.peg.2791 or 6666666.58973.peg.361 or 6666666.58973.peg.393

3. Phosphate acetyltransferase, EC 2.3.1.8
   phosphate + Propanoyl-CoA -> CoA + Propanoyl phosphate  (cytosol)
   Genes: 6666666.58973.peg.2468

4. Propionate kinase, EC 2.7.2.1
   ADP + Propanoyl phosphate <-> ATP + Propionate  (cytosol)
   Genes: 6666666.58973.peg.2469

Genes: 6666666.58973.peg.286, 6666666.58973.peg.2346, 6666666.58973.peg.2791, 6666666.58973.peg.361, 6666666.58973.peg.393, 6666666.58973.peg.2469, 6666666.58973.peg.2468